# Phosphotransferase system (PTS) - Rhodococcus pyridinivorans TG9
KEGG pathway rby02060
Organism: Rhodococcus pyridinivorans TG9 (Prokaryotes > Bacteria > Actinomycetota > Rhodococcus)
The steps and any description are KEGG's general ones. This genome's genes are matched to them by orthology.
Class: Environmental Information Processing > Membrane transport

[Interactions and regulation (reference wiring, genes placed by orthology)]
- ptsP activates CEJ39_12340 [ptsH] by phosphorylation.
- CEJ39_12340 [ptsH] activates CEJ39_12345 [fruA] by phosphorylation.
- pfkB/CEJ39_20555 [fruK] is linked to beta-D-Fructose 1,6-bisphosphate (relation type not given).

[Genes]
- ptsP (CEJ39_12360): phosphoenolpyruvate--protein phosphotransferase [K08483; EC 2.7.3.9]
- CEJ39_12340: HPr family phosphocarrier protein [K02784]
- CEJ39_12345: PTS lactose transporter subunit IIC [K02770; EC 2.7.1.202]
- pfkB (CEJ39_12350): 1-phosphofructokinase [K00882; EC 2.7.1.56]
- CEJ39_20555: phosphofructokinase [K00882; EC 2.7.1.56]
